The Consensus Genome-Scale Metabolic Model of Yeast (kaistsystemsbiology/MEResource): Nucleotides
Organism: Saccharomyces cerevisiae S288C
8 reactions and 10 genes.
The model file names no subsystems; reactions are grouped by the subsystem or pathway that their identifiers have in BiGG, VMH, KEGG or MetaCyc, so a group may be only a fragment of its pathway.

1. adenosine monophosphate deaminase, EC 3.5.4.6
   AMP + H+ + H2O -> ammonium + IMP  (cytoplasm)
   Genes: AMD1

2. adenylate kinase (GTP), EC 2.7.4.10
   AMP + GTP <-> ADP + GDP  (mitochondrion)
   Genes: ADK2

3. nucleoside diphosphatase, EC 3.6.1.42
   H2O + UDP -> H+ + phosphate + UMP  (Golgi)
   Genes: GDA1

4. nucleoside diphosphatase, EC 3.6.1.5
   H2O + IDP -> H+ + IMP + phosphate  (cytoplasm)
   Genes: YND1

5. nucleoside diphosphate kinase, EC 2.7.4.6
   ATP + dIDP <-> ADP + dITP  (cytoplasm)
   Genes: YNK1

6. sulfate adenylyltransferase, EC 2.7.7.4
   ATP + H+ + sulphate -> 5'-adenylyl sulfate + diphosphate  (cytoplasm)
   Genes: MET3
   Evidence: PMID 197388

7. thioredoxin reductase (NADPH), EC 1.8.1.7, 1.8.1.9
   NADPH + TRX1 disulphide -> NADP(+) + TRX1  (mitochondrion)
   Genes: (TRX3 and TRR2) or (TRX3 and GLR1)
   Evidence: PMID 15701801

8. UMP kinase, EC 2.7.4.14
   ATP + UMP -> ADP + UDP  (nucleus)
   Genes: URA6